A KEGG organism pathway
Organism: Chlamydia pecorum P787 (Prokaryotes > Bacteria > Chlamydiota > Chlamydia)
Projected from a reference pathway through KEGG orthologs, so not all of it need apply to this organism.

Reaction sequence 1 (genes listed for only part of it)
Step 1: Tetrahydrofolate <=> 5,10-Methylenetetrahydrofolate. 5,10-Methylenetetrahydrofolate + Glycine + H2O <=> Tetrahydrofolate + L-Serine (R00945, EC 2.1.2.1). Catalysed by glycine hydroxymethyltransferase: glyA (CPE3_0229).
Step 2: 5,10-Methylenetetrahydrofolate <=> 5,10-Methenyltetrahydrofolate. 5,10-Methylenetetrahydrofolate + NADP+ <=> 5,10-Methenyltetrahydrofolate + NADPH (R01220, EC 1.5.1.5). Catalysed by methylenetetrahydrofolate dehydrogenase (NADP+) / methenyltetrahydrofolate cyclohydrolase: folD (CPE3_0433).
Step 3: 5,10-Methenyltetrahydrofolate <=> 10-Formyltetrahydrofolate. 5,10-Methenyltetrahydrofolate + H2O <=> 10-Formyltetrahydrofolate + H+ (R01655, EC 3.5.4.9). Catalysed by methylenetetrahydrofolate dehydrogenase (NADP+) / methenyltetrahydrofolate cyclohydrolase: folD.
Step 4: 10-Formyltetrahydrofolate <=> Tetrahydrofolate. Reaction R00943. No gene is listed for this step.

Further reactions
* Folinic acid => 5,10-Methenyltetrahydrofolate. ATP + Folinic acid + H+ <=> ADP + Orthophosphate + 5,10-Methenyltetrahydrofolate (R02301, EC 6.3.3.2). Catalysed by 5-formyltetrahydrofolate cyclo-ligase: CPE3_0956.

Other genes on the map
* lpdA (CPE3_0893): dihydrolipoamide dehydrogenase [K00382; EC 1.8.1.4]
* CPE3_0350: glycine cleavage system protein H [K02437]

This pathway is One carbon pool by folate - Chlamydia pecorum P787.
KEGG pathway cpec00670
Class: Metabolism > Metabolism of cofactors and vitamins
